Cardiolipin Biosynthesis CL(12:0/10:0(3-OH)/12:0/10:0(3-OH)) (SMP0676883)

Organism: Shewanella denitrificans (strain OS217 / ATCC BAA-1090 / DSM 15013)
Category: Metabolite Pathway / Metabolic
Propagated by homology from SMP0641382

Description:
Phospholipids are membrane components in E. coli. The major phospholipids of E. coli are phosphatidylethanolamine, phosphatidylglycerol, and cardiolipin. All phospholipids contain sn-glycerol-3-phosphate esterified with fatty acids at the sn-1 and sn-2 positions. The reaction starts from a glycerone phosphate (dihydroxyacetone phosphate) produced in glycolysis. The glycerone phosphate is transformed into an sn-glycerol 3-phosphate (glycerol 3 phosphate) by NADPH-driven glycerol-3-phosphate dehydrogenase. sn-Glycerol 3-phosphate is transformed to a 1-acyl-sn-glycerol 3-phosphate (lysophosphatidic acid). This can be achieved by an sn-glycerol-3-phosphate acyltransferase that interacts either with a long-chain acyl-CoA or with an acyl-[acp]. The 1-acyl-sn-glycerol 3-phosphate is transformed into a 1,2-diacyl-sn-glycerol 3-phosphate (phosphatidic acid) through a 1-acylglycerol-3-phosphate O-acyltransferase. This compound is then converted into a CPD-diacylglycerol through a CTP phosphatidate cytididyltransferase. CPD-diacylglycerol can be transformed either into an L-1-phosphatidylserine or an L-1-phosphatidylglycerol-phosphate through a phosphatidylserine synthase or a phosphatidylglycerophosphate synthase, respectively. The L-1-phosphatidylserine transforms into L-1-phosphatidylethanolamine through a phosphatidylserine decarboxylase. On the other hand, L-1-phosphatidylglycerol-phosphate gets transformed into an L-1-phosphatidyl-glycerol through a phosphatidylglycerophosphatase. These 2 products combine to produce a cardiolipin and an ethanolamine. The L-1 phosphatidyl-glycerol can also interact with cardiolipin synthase resulting in a glycerol and a cardiolipin.